A KEGG organism pathway
Organism: Comamonas odontotermitis (Prokaryotes > Bacteria > Betaproteobacteria > Comamonas) (part 1 of 2)
Genes are placed on KEGG's reference pathway by orthology. The organism may not use every step.

Reaction sequence 1:
1) Pyruvate <=> (S)-2-Acetolactate. (S)-2-Acetolactate + CO2 <=> 2 Pyruvate (R00226, EC 2.2.1.6). Catalysed by acetolactate synthase I/II/III large subunit: LAD35_04635, LAD35_08330, LAD35_13330, LAD35_19230; acetolactate synthase I/III small subunit: ilvN (LAD35_13325).
2) (S)-2-Acetolactate <=> 3-Hydroxy-3-methyl-2-oxobutanoic acid (R05071, EC 1.1.1.86). Catalysed by ketol-acid reductoisomerase: ilvC (LAD35_13320).
3) 3-Hydroxy-3-methyl-2-oxobutanoic acid <=> (R)-2,3-Dihydroxy-3-methylbutanoate. (R)-2,3-Dihydroxy-3-methylbutanoate + NADP+ <=> 3-Hydroxy-3-methyl-2-oxobutanoic acid + NADPH + H+ (R04440, EC 1.1.1.86). Catalysed by ketol-acid reductoisomerase: ilvC.
* Alternative to steps 2-3: (S)-2-Acetolactate => (R)-2,3-Dihydroxy-3-methylbutanoate. (R)-2,3-Dihydroxy-3-methylbutanoate + NADP+ <=> (S)-2-Acetolactate + NADPH + H+ (R04439, EC 1.1.1.86). Catalysed by ketol-acid reductoisomerase: ilvC.
4) (R)-2,3-Dihydroxy-3-methylbutanoate <=> 3-Methyl-2-oxobutanoic acid. (R)-2,3-Dihydroxy-3-methylbutanoate <=> 3-Methyl-2-oxobutanoic acid + H2O (R04441, EC 4.2.1.9). Catalysed by dihydroxy-acid dehydratase: ilvD (LAD35_05545).
5) 3-Methyl-2-oxobutanoic acid <=> L-Valine. L-Valine + 2-Oxoglutarate <=> 3-Methyl-2-oxobutanoic acid + L-Glutamate (R01214, EC 2.6.1.42). Catalysed by branched-chain amino acid aminotransferase: LAD35_01250.
6) New starting compound: 2-Oxobutanoate <=> (S)-2-Aceto-2-hydroxybutanoate. Pyruvate + 2-Oxobutanoate <=> (S)-2-Aceto-2-hydroxybutanoate + CO2 (R08648, EC 2.2.1.6). Catalysed by acetolactate synthase I/II/III large subunit: LAD35_04635, LAD35_08330, LAD35_13330, LAD35_19230; acetolactate synthase I/III small subunit: ilvN.
7) (S)-2-Aceto-2-hydroxybutanoate <=> (R)-3-Hydroxy-3-methyl-2-oxopentanoate (R05069, EC 1.1.1.86). Catalysed by ketol-acid reductoisomerase: ilvC.
8) (R)-3-Hydroxy-3-methyl-2-oxopentanoate <=> (R)-2,3-Dihydroxy-3-methylpentanoate. (R)-2,3-Dihydroxy-3-methylpentanoate + NADP+ <=> (R)-3-Hydroxy-3-methyl-2-oxopentanoate + NADPH + H+ (R05068, EC 1.1.1.86). Catalysed by ketol-acid reductoisomerase: ilvC.
9) (R)-2,3-Dihydroxy-3-methylpentanoate <=> (S)-3-Methyl-2-oxopentanoic acid. (R)-2,3-Dihydroxy-3-methylpentanoate <=> (S)-3-Methyl-2-oxopentanoic acid + H2O (R05070, EC 4.2.1.9). Catalysed by dihydroxy-acid dehydratase: ilvD.
10) (S)-3-Methyl-2-oxopentanoic acid <=> L-Isoleucine. L-Isoleucine + 2-Oxoglutarate <=> (S)-3-Methyl-2-oxopentanoic acid + L-Glutamate (R02199, EC 2.6.1.42). Catalysed by branched-chain amino acid aminotransferase: LAD35_01250.

Reaction sequence 2:
1) 5-Phospho-alpha-D-ribose 1-diphosphate <=> 1-(5-Phospho-D-ribosyl)-ATP. 1-(5-Phospho-D-ribosyl)-ATP + Diphosphate <=> ATP + 5-Phospho-alpha-D-ribose 1-diphosphate (R01071, EC 2.4.2.17). Catalysed by ATP phosphoribosyltransferase: hisG (LAD35_17355); ATP phosphoribosyltransferase regulatory subunit: LAD35_12625.
2) 1-(5-Phospho-D-ribosyl)-ATP <=> Phosphoribosyl-AMP. 1-(5-Phospho-D-ribosyl)-ATP + H2O <=> Phosphoribosyl-AMP + Diphosphate (R04035, EC 3.6.1.31). Catalysed by phosphoribosyl-ATP pyrophosphohydrolase: LAD35_17275.
3) Phosphoribosyl-AMP <=> 5-(5-Phospho-D-ribosylaminoformimino)-1-(5-phosphoribosyl)-imidazole-4-carboxamide. Phosphoribosyl-AMP + H2O <=> 5-(5-Phospho-D-ribosylaminoformimino)-1-(5-phosphoribosyl)-imidazole-4-carboxamide (R04037, EC 3.5.4.19). Catalysed by phosphoribosyl-AMP cyclohydrolase: hisI (LAD35_17280).
4) 5-(5-Phospho-D-ribosylaminoformimino)-1-(5-phosphoribosyl)-imidazole-4-carboxamide <=> N-(5'-Phospho-D-1'-ribulosylformimino)-5-amino-1-(5''-phospho-D-ribosyl)-4-imidazolecarboxamide (R04640, EC 5.3.1.16). Catalysed by phosphoribosylformimino-5-aminoimidazole carboxamide ribotide isomerase: hisA (LAD35_17300).
5) N-(5'-Phospho-D-1'-ribulosylformimino)-5-amino-1-(5''-phospho-D-ribosyl)-4-imidazolecarboxamide <=> D-erythro-1-(Imidazol-4-yl)glycerol 3-phosphate. N-(5'-Phospho-D-1'-ribulosylformimino)-5-amino-1-(5''-phospho-D-ribosyl)-4-imidazolecarboxamide + L-Glutamine <=> D-erythro-1-(Imidazol-4-yl)glycerol 3-phosphate + 1-(5'-Phosphoribosyl)-5-amino-4-imidazolecarboxamide + L-Glutamate (R04558, EC 4.3.2.10). Catalysed by imidazole glycerol-phosphate synthase subunit HisF: hisF (LAD35_17290); imidazole glycerol-phosphate synthase subunit HisH: hisH (LAD35_17305).
6) D-erythro-1-(Imidazol-4-yl)glycerol 3-phosphate <=> 3-(Imidazol-4-yl)-2-oxopropyl phosphate. D-erythro-1-(Imidazol-4-yl)glycerol 3-phosphate <=> 3-(Imidazol-4-yl)-2-oxopropyl phosphate + H2O (R03457, EC 4.2.1.19). Catalysed by imidazoleglycerol-phosphate dehydratase: hisB (LAD35_17310).
7) 3-(Imidazol-4-yl)-2-oxopropyl phosphate <=> L-Histidinol phosphate. L-Histidinol phosphate + 2-Oxoglutarate <=> 3-(Imidazol-4-yl)-2-oxopropyl phosphate + L-Glutamate (R03243, EC 2.6.1.9). Catalysed by histidinol-phosphate aminotransferase: LAD35_08135, LAD35_15480, hisC (LAD35_17315).
8) L-Histidinol phosphate <=> L-Histidinol. L-Histidinol phosphate + H2O <=> L-Histidinol + Orthophosphate (R03013, EC 3.1.3.15). Catalysed by histidinol-phosphatase: LAD35_05760.
9) L-Histidinol <=> L-Histidinal. L-Histidinol + NAD+ <=> L-Histidinal + NADH + H+ (R03012, EC 1.1.1.23). Catalysed by histidinol dehydrogenase: hisD (LAD35_17350).
10) L-Histidinal <=> L-Histidine. L-Histidinal + H2O + NAD+ <=> L-Histidine + NADH + H+ (R01163, EC 1.1.1.23). Catalysed by histidinol dehydrogenase: hisD.

Reaction sequence 3:
1) L-Glutamate <=> L-Glutamyl-tRNA(Glu). tRNA(Glu) + L-Glutamate + ATP <=> L-Glutamyl-tRNA(Glu) + Diphosphate + AMP (R05578, EC 6.1.1.17). Catalysed by glutamyl-tRNA synthetase: gltX (LAD35_08440).
2) L-Glutamyl-tRNA(Glu) <=> (S)-4-Amino-5-oxopentanoate. L-Glutamyl-tRNA(Glu) + NADPH + H+ <=> (S)-4-Amino-5-oxopentanoate + tRNA(Glu) + NADP+ (R04109, EC 1.2.1.70). Catalysed by glutamyl-tRNA reductase: hemA (LAD35_17060).
3) (S)-4-Amino-5-oxopentanoate <=> 5-Aminolevulinate. 5-Aminolevulinate <=> (S)-4-Amino-5-oxopentanoate (R02272, EC 5.4.3.8). Catalysed by glutamate-1-semialdehyde 2,1-aminomutase: hemL (LAD35_03605).
4) 5-Aminolevulinate <=> Porphobilinogen. 2 5-Aminolevulinate <=> Porphobilinogen + 2 H2O (R00036, EC 4.2.1.24). Catalysed by porphobilinogen synthase: hemB (LAD35_01960).
5) Porphobilinogen <=> Hydroxymethylbilane. 4 Porphobilinogen + H2O <=> Hydroxymethylbilane + 4 Ammonia (R00084, EC 2.5.1.61). Catalysed by hydroxymethylbilane synthase: hemC (LAD35_14780).
6) Hydroxymethylbilane <=> Uroporphyrinogen III. Hydroxymethylbilane <=> Uroporphyrinogen III + H2O (R03165, EC 4.2.1.75). Catalysed by uroporphyrinogen III methyltransferase / synthase: LAD35_14790.
7) Uroporphyrinogen III <=> Coproporphyrinogen III. Uroporphyrinogen III <=> Coproporphyrinogen III + 4 CO2 (R03197, EC 4.1.1.37). Catalysed by uroporphyrinogen decarboxylase: hemE (LAD35_18785).
8) Coproporphyrinogen III <=> Protoporphyrinogen IX. Coproporphyrinogen III + Oxygen <=> Protoporphyrinogen IX + 2 CO2 + 2 H2O (R03220, EC 1.3.3.3). Catalysed by coproporphyrinogen III oxidase: hemF (LAD35_10520). Alternatively: Coproporphyrinogen III + 2 S-Adenosyl-L-methionine <=> Protoporphyrinogen IX + 2 CO2 + 2 L-Methionine + 2 5'-Deoxyadenosine (R06895, EC 1.3.98.3). Catalysed by oxygen-independent coproporphyrinogen III oxidase: hemN (LAD35_15545).
9) Protoporphyrinogen IX => Protoporphyrin. Protoporphyrinogen IX + 3 Acceptor <=> Protoporphyrin + 3 Reduced acceptor (R12605, EC 1.3.99.-). Catalysed by protoporphyrinogen IX oxidase: LAD35_01965.
10) Protoporphyrin <=> Heme. Protoporphyrin + Fe2+ <=> Heme + 2 H+ (R00310, EC 4.98.1.1). Catalysed by protoporphyrin/coproporphyrin ferrochelatase: hemH (LAD35_15970).

Reaction sequence 4:
1) GTP <=> 2,5-Diamino-6-(5-phospho-D-ribosylamino)pyrimidin-4(3H)-one. GTP + 4 H2O <=> Formate + 2,5-Diamino-6-(5-phospho-D-ribosylamino)pyrimidin-4(3H)-one + 2 Orthophosphate (R00425, EC 3.5.4.25). Catalysed by 3,4-dihydroxy 2-butanone 4-phosphate synthase / GTP cyclohydrolase II: ribB (LAD35_06510).
2) 2,5-Diamino-6-(5-phospho-D-ribosylamino)pyrimidin-4(3H)-one <=> 5-Amino-6-(5'-phosphoribosylamino)uracil. 2,5-Diamino-6-(5-phospho-D-ribosylamino)pyrimidin-4(3H)-one + H2O <=> 5-Amino-6-(5'-phosphoribosylamino)uracil + Ammonia (R03459, EC 3.5.4.26). Catalysed by diaminohydroxyphosphoribosylaminopyrimidine deaminase / 5-amino-6-(5-phosphoribosylamino)uracil reductase: ribD (LAD35_04775).
3) 5-Amino-6-(5'-phosphoribosylamino)uracil <=> 5-Amino-6-(5'-phospho-D-ribitylamino)uracil. 5-Amino-6-(5'-phospho-D-ribitylamino)uracil + NADP+ <=> 5-Amino-6-(5'-phosphoribosylamino)uracil + NADPH + H+ (R03458, EC 1.1.1.193). Catalysed by diaminohydroxyphosphoribosylaminopyrimidine deaminase / 5-amino-6-(5-phosphoribosylamino)uracil reductase: ribD.
4) 5-Amino-6-(5'-phospho-D-ribitylamino)uracil <=> 5-Amino-6-(1-D-ribitylamino)uracil. 5-Amino-6-(5'-phospho-D-ribitylamino)uracil + H2O <=> 5-Amino-6-(1-D-ribitylamino)uracil + Orthophosphate (R07280, EC 3.1.3.104). Catalysed by FMN hydrolase / 5-amino-6-(5-phospho-D-ribitylamino)uracil phosphatase: LAD35_15965.
5) New starting compound: D-Ribulose 5-phosphate <=> L-3,4-Dihydroxybutan-2-one 4-phosphate. D-Ribulose 5-phosphate <=> L-3,4-Dihydroxybutan-2-one 4-phosphate + Formate (R07281, EC 4.1.99.12). Catalysed by 3,4-dihydroxy 2-butanone 4-phosphate synthase / GTP cyclohydrolase II: ribB.
6) 5-Amino-6-(1-D-ribitylamino)uracil + L-3,4-Dihydroxybutan-2-one 4-phosphate <=> 6,7-Dimethyl-8-(D-ribityl)lumazine. 5-Amino-6-(1-D-ribitylamino)uracil + L-3,4-Dihydroxybutan-2-one 4-phosphate <=> 6,7-Dimethyl-8-(D-ribityl)lumazine + 2 H2O + Orthophosphate (R04457, EC 2.5.1.78). Catalysed by 6,7-dimethyl-8-ribityllumazine synthase: LAD35_05810, ribH (LAD35_06505).
7) 6,7-Dimethyl-8-(D-ribityl)lumazine <=> Riboflavin. 2 6,7-Dimethyl-8-(D-ribityl)lumazine <=> Riboflavin + 5-Amino-6-(1-D-ribitylamino)uracil (R00066, EC 2.5.1.9). Catalysed by riboflavin synthase: LAD35_06160.
8) Riboflavin <=> FMN. ATP + Riboflavin <=> ADP + FMN (R00549, EC 2.7.1.26). Catalysed by riboflavin kinase / FMN adenylyltransferase: LAD35_16675.
9) FMN <=> FAD. ATP + FMN <=> Diphosphate + FAD (R00161, EC 2.7.7.2). Catalysed by riboflavin kinase / FMN adenylyltransferase: LAD35_16675.

Reaction sequence 5:
1) Phosphoenolpyruvate + D-Erythrose 4-phosphate <=> 2-Dehydro-3-deoxy-D-arabino-heptonate 7-phosphate. Phosphoenolpyruvate + D-Erythrose 4-phosphate + H2O <=> 2-Dehydro-3-deoxy-D-arabino-heptonate 7-phosphate + Orthophosphate (R01826, EC 2.5.1.54). Catalysed by 3-deoxy-7-phosphoheptulonate synthase: LAD35_03250, LAD35_18835.
2) 2-Dehydro-3-deoxy-D-arabino-heptonate 7-phosphate <=> 3-Dehydroquinate. 2-Dehydro-3-deoxy-D-arabino-heptonate 7-phosphate <=> 3-Dehydroquinate + Orthophosphate (R03083, EC 4.2.3.4). Catalysed by 3-dehydroquinate synthase: aroB (LAD35_17535).
3) 3-Dehydroquinate <=> 3-Dehydroshikimate. 3-Dehydroquinate <=> 3-Dehydroshikimate + H2O (R03084, EC 4.2.1.10). Catalysed by 3-dehydroquinate dehydratase II: aroQ (LAD35_07310).
4) 3-Dehydroshikimate <=> Shikimate. Shikimate + NADP+ <=> 3-Dehydroshikimate + NADPH + H+ (R02413, EC 1.1.1.25). Catalysed by shikimate dehydrogenase: aroE (LAD35_03210).
5) Shikimate <=> Shikimate 3-phosphate. ATP + Shikimate <=> ADP + Shikimate 3-phosphate (R02412, EC 2.7.1.71). Catalysed by shikimate kinase: LAD35_17540.
6) Shikimate 3-phosphate <=> 5-O-(1-Carboxyvinyl)-3-phosphoshikimate. Phosphoenolpyruvate + Shikimate 3-phosphate <=> Orthophosphate + 5-O-(1-Carboxyvinyl)-3-phosphoshikimate (R03460, EC 2.5.1.19). Catalysed by 3-phosphoshikimate 1-carboxyvinyltransferase: LAD35_13725.
7) 5-O-(1-Carboxyvinyl)-3-phosphoshikimate <=> Chorismate. 5-O-(1-Carboxyvinyl)-3-phosphoshikimate <=> Chorismate + Orthophosphate (R01714, EC 4.2.3.5). Catalysed by chorismate synthase: aroC (LAD35_14230).

Reaction sequence 6:
1) Chorismate <=> Anthranilate. Chorismate + Ammonia <=> Anthranilate + Pyruvate + H2O (R00985, EC 4.1.3.27). Catalysed by anthranilate synthase component I: trpE (LAD35_21075); anthranilate synthase component II: LAD35_21085. Alternatively: Chorismate + L-Glutamine <=> Anthranilate + Pyruvate + L-Glutamate (R00986, EC 4.1.3.27). Catalysed by anthranilate synthase component I: trpE; anthranilate synthase component II: LAD35_21085.
2) Anthranilate <=> N-(5-Phospho-D-ribosyl)anthranilate. N-(5-Phospho-D-ribosyl)anthranilate + Diphosphate <=> Anthranilate + 5-Phospho-alpha-D-ribose 1-diphosphate (R01073, EC 2.4.2.18). Catalysed by anthranilate phosphoribosyltransferase: trpD (LAD35_21095).
3) N-(5-Phospho-D-ribosyl)anthranilate <=> 1-(2-Carboxyphenylamino)-1-deoxy-D-ribulose 5-phosphate (R03509, EC 5.3.1.24). Catalysed by phosphoribosylanthranilate isomerase: LAD35_04600.
4) 1-(2-Carboxyphenylamino)-1-deoxy-D-ribulose 5-phosphate <=> Indoleglycerol phosphate. 1-(2-Carboxyphenylamino)-1-deoxy-D-ribulose 5-phosphate <=> Indoleglycerol phosphate + CO2 + H2O (R03508, EC 4.1.1.48). Catalysed by indole-3-glycerol phosphate synthase: trpC (LAD35_21100).
5) Indoleglycerol phosphate <=> L-Tryptophan. L-Serine + Indoleglycerol phosphate <=> L-Tryptophan + D-Glyceraldehyde 3-phosphate + H2O (R02722, EC 4.2.1.20). Catalysed by tryptophan synthase alpha chain: trpA (LAD35_04590); tryptophan synthase beta chain: trpB (LAD35_01305), trpB (LAD35_04595).

Reaction sequence 7:
1) Acetyl-CoA + Oxaloacetate <=> Citrate. Citrate + CoA <=> Acetyl-CoA + H2O + Oxaloacetate (R00351, EC 2.3.3.1, 2.3.3.5). Catalysed by citrate synthase: LAD35_06360, LAD35_14240; 2-methylcitrate synthase: prpC (LAD35_07870).
2) Citrate <=> cis-Aconitate. Citrate <=> cis-Aconitate + H2O (R01325, EC 4.2.1.3). Catalysed by aconitate hydratase 2 / 2-methylisocitrate dehydratase: acnB (LAD35_06415); aconitate hydratase A / 2-methylisocitrate dehydratase: LAD35_05390.
3) cis-Aconitate <=> Isocitrate. Isocitrate <=> cis-Aconitate + H2O (R01900, EC 4.2.1.3). Catalysed by aconitate hydratase 2 / 2-methylisocitrate dehydratase: acnB; aconitate hydratase A / 2-methylisocitrate dehydratase: LAD35_05390.
4) Isocitrate <=> Glyoxylate. Isocitrate <=> Succinate + Glyoxylate (R00479, EC 4.1.3.1). Catalysed by isocitrate/methylisocitrate lyase: aceA (LAD35_07240).
5) Acetyl-CoA + Glyoxylate <=> (S)-Malate. (S)-Malate + CoA <=> Acetyl-CoA + H2O + Glyoxylate (R00472, EC 2.3.3.9). Catalysed by malate synthase: LAD35_20440.
6) (S)-Malate <=> Oxaloacetate. (S)-Malate + NAD+ <=> Oxaloacetate + NADH + H+ (R00342, EC 1.1.1.37). Catalysed by malate dehydrogenase: LAD35_06395.

Reaction sequence 8:
1) L-Aspartate <=> 4-Phospho-L-aspartate. ATP + L-Aspartate <=> ADP + 4-Phospho-L-aspartate (R00480, EC 2.7.2.4). Catalysed by aspartate kinase: LAD35_13055.
2) 4-Phospho-L-aspartate <=> L-Aspartate 4-semialdehyde. L-Aspartate 4-semialdehyde + Orthophosphate + NADP+ <=> 4-Phospho-L-aspartate + NADPH + H+ (R02291, EC 1.2.1.11). Catalysed by aspartate-semialdehyde dehydrogenase: asd (LAD35_16115).
3) L-Aspartate 4-semialdehyde <=> L-Homoserine. L-Homoserine + NAD+ <=> L-Aspartate 4-semialdehyde + NADH + H+ (R01773, EC 1.1.1.3). Catalysed by homoserine dehydrogenase: LAD35_04660. Alternatively: L-Homoserine + NADP+ <=> L-Aspartate 4-semialdehyde + NADPH + H+ (R01775, EC 1.1.1.3). Catalysed by homoserine dehydrogenase: LAD35_04660.
4) L-Homoserine <=> O-Phospho-L-homoserine. ATP + L-Homoserine <=> ADP + O-Phospho-L-homoserine (R01771, EC 2.7.1.39). Catalysed by homoserine kinase type II: LAD35_16340.
5) O-Phospho-L-homoserine <=> L-Threonine. O-Phospho-L-homoserine + H2O <=> L-Threonine + Orthophosphate (R01466, EC 4.2.3.1). Catalysed by threonine synthase: thrC (LAD35_04670).

Reaction sequence 9:
1) 3-Methyl-2-oxobutanoic acid + Acetyl-CoA <=> alpha-Isopropylmalate. alpha-Isopropylmalate + CoA <=> Acetyl-CoA + 3-Methyl-2-oxobutanoic acid + H2O (R01213, EC 2.3.3.13). Catalysed by 2-isopropylmalate synthase: LAD35_13305, leuA (LAD35_13310).
2) alpha-Isopropylmalate <=> (2R,3S)-3-Isopropylmalate. alpha-Isopropylmalate <=> 2-Isopropylmaleate + H2O (R03968, EC 4.2.1.33). Catalysed by 3-isopropylmalate/(R)-2-methylmalate dehydratase large subunit: leuC (LAD35_16095); 3-isopropylmalate/(R)-2-methylmalate dehydratase small subunit: leuD (LAD35_16105). Then: (2R,3S)-3-Isopropylmalate <=> 2-Isopropylmaleate + H2O (R04001, EC 4.2.1.33). Catalysed by 3-isopropylmalate/(R)-2-methylmalate dehydratase large subunit: leuC; 3-isopropylmalate/(R)-2-methylmalate dehydratase small subunit: leuD.
3) (2R,3S)-3-Isopropylmalate => 4-Methyl-2-oxopentanoate. (2R,3S)-3-Isopropylmalate + NAD+ <=> (2S)-2-Isopropyl-3-oxosuccinate + NADH + H+ (R04426, EC 1.1.1.85). Catalysed by 3-isopropylmalate dehydrogenase: leuB (LAD35_16110). Then: 4-Methyl-2-oxopentanoate + CO2 <=> (2S)-2-Isopropyl-3-oxosuccinate (R01652). Non-enzymatic.

Reaction sequence 10:
1) D-Glucose 1-phosphate <=> dTDP-glucose. dTTP + D-Glucose 1-phosphate <=> Diphosphate + dTDP-glucose (R02328, EC 2.7.7.24). Catalysed by glucose-1-phosphate thymidylyltransferase: rfbA (LAD35_21685).
2) dTDP-glucose <=> dTDP-4-oxo-6-deoxy-D-glucose. dTDP-glucose <=> dTDP-4-oxo-6-deoxy-D-glucose + H2O (R06513, EC 4.2.1.46). Catalysed by dTDP-glucose 4,6-dehydratase: rfbB (LAD35_21675).
3) dTDP-4-oxo-6-deoxy-D-glucose <=> dTDP-4-dehydro-beta-L-rhamnose (R06514, EC 5.1.3.13). Catalysed by dTDP-4-dehydrorhamnose 3,5-epimerase: rfbC (LAD35_21690).
4) dTDP-4-dehydro-beta-L-rhamnose <=> dTDP-L-rhamnose. dTDP-L-rhamnose + NADP+ <=> dTDP-4-dehydro-beta-L-rhamnose + NADPH + H+ (R02777, EC 1.1.1.133). Catalysed by dTDP-4-dehydrorhamnose reductase: LAD35_20050, rfbD (LAD35_21680).

Reaction sequence 11:
1) Chorismate <=> Prephenate (R01715, EC 5.4.99.5). Catalysed by chorismate mutase / prephenate dehydratase: pheA (LAD35_13715).
2) Prephenate <=> Phenylpyruvate. Prephenate <=> Phenylpyruvate + H2O + CO2 (R01373, EC 4.2.1.51, 4.2.1.91). Catalysed by cyclohexadienyl dehydratase: LAD35_13930; chorismate mutase / prephenate dehydratase: pheA.
3) Phenylpyruvate <=> L-Phenylalanine. L-Phenylalanine + 2-Oxoglutarate <=> Phenylpyruvate + L-Glutamate (R00694, EC 2.6.1.57, 2.6.1.9). Catalysed by histidinol-phosphate aminotransferase: LAD35_08135, LAD35_15480, hisC; aromatic-amino-acid transaminase: LAD35_09445.

Reaction sequence 12:
1) L-Serine <=> O-Acetyl-L-serine. L-Serine + Acetyl-CoA <=> O-Acetyl-L-serine + CoA (R00586, EC 2.3.1.30). Catalysed by serine O-acetyltransferase: cysE (LAD35_14500), LAD35_18620.
2) O-Acetyl-L-serine + Hydrogen sulfide <=> L-Cysteine. O-Acetyl-L-serine + Hydrogen sulfide <=> L-Cysteine + Acetate (R00897, EC 2.5.1.47). Catalysed by cysteine synthase: cysK (LAD35_02995).

Reaction sequence 13 (genes listed for only part of it):
1) D-Glyceraldehyde 3-phosphate + Pyruvate <=> 1-Deoxy-D-xylulose 5-phosphate. Pyruvate + D-Glyceraldehyde 3-phosphate <=> 1-Deoxy-D-xylulose 5-phosphate + CO2 (R05636, EC 2.2.1.7). Catalysed by 1-deoxy-D-xylulose-5-phosphate synthase: dxs (LAD35_14650).
2) 1-Deoxy-D-xylulose 5-phosphate <=> 2-C-Methyl-D-erythritol 4-phosphate. 2-C-Methyl-D-erythritol 4-phosphate + NADP+ <=> 1-Deoxy-D-xylulose 5-phosphate + NADPH + H+ (R05688, EC 1.1.1.267). Catalysed by 1-deoxy-D-xylulose-5-phosphate reductoisomerase: ispC (LAD35_14130).
3) 2-C-Methyl-D-erythritol 4-phosphate <=> 4-(Cytidine 5'-diphospho)-2-C-methyl-D-erythritol. 2-C-Methyl-D-erythritol 4-phosphate + CTP <=> 4-(Cytidine 5'-diphospho)-2-C-methyl-D-erythritol + Diphosphate (R05633, EC 2.7.7.60). Catalysed by 2-C-methyl-D-erythritol 4-phosphate cytidylyltransferase: LAD35_15315.
4) 4-(Cytidine 5'-diphospho)-2-C-methyl-D-erythritol <=> 2-Phospho-4-(cytidine 5'-diphospho)-2-C-methyl-D-erythritol. 4-(Cytidine 5'-diphospho)-2-C-methyl-D-erythritol + ATP <=> 2-Phospho-4-(cytidine 5'-diphospho)-2-C-methyl-D-erythritol + ADP (R05634, EC 2.7.1.148). Catalysed by 4-diphosphocytidyl-2-C-methyl-D-erythritol kinase: ispE (LAD35_16850).
5) 2-Phospho-4-(cytidine 5'-diphospho)-2-C-methyl-D-erythritol <=> 2-C-Methyl-D-erythritol 2,4-cyclodiphosphate. 2-Phospho-4-(cytidine 5'-diphospho)-2-C-methyl-D-erythritol <=> 2-C-Methyl-D-erythritol 2,4-cyclodiphosphate + CMP (R05637, EC 4.6.1.12). Catalysed by 2-C-methyl-D-erythritol 2,4-cyclodiphosphate synthase: ispF (LAD35_15310).
6) 2-C-Methyl-D-erythritol 2,4-cyclodiphosphate <=> 1-Hydroxy-2-methyl-2-butenyl 4-diphosphate. 2-C-Methyl-D-erythritol 2,4-cyclodiphosphate + 2 Reduced ferredoxin <=> 1-Hydroxy-2-methyl-2-butenyl 4-diphosphate + H2O + 2 Oxidized ferredoxin (R08689, EC 1.17.7.1). Catalysed by (E)-4-hydroxy-3-methylbut-2-enyl-diphosphate synthase: ispG (LAD35_12670). Alternatively: 1-Hydroxy-2-methyl-2-butenyl 4-diphosphate + H2O + Oxidized flavodoxin <=> 2-C-Methyl-D-erythritol 2,4-cyclodiphosphate + Reduced flavodoxin (R10859, EC 1.17.7.3). Catalysed by (E)-4-hydroxy-3-methylbut-2-enyl-diphosphate synthase: ispG.
7) 1-Hydroxy-2-methyl-2-butenyl 4-diphosphate <=> Isopentenyl diphosphate. 1-Hydroxy-2-methyl-2-butenyl 4-diphosphate + 2 Reduced ferredoxin + 2 H+ <=> Isopentenyl diphosphate + 2 Oxidized ferredoxin + H2O (R05884, EC 1.17.7.4). Catalysed by 4-hydroxy-3-methylbut-2-en-1-yl diphosphate reductase: ispH (LAD35_04420).
8) Isopentenyl diphosphate <=> Dimethylallyl diphosphate. Reaction R01123. No gene is listed for this step.

Reaction sequence 14 (genes listed for only part of it):
1) L-Aspartate <=> 4-Phospho-L-aspartate. Reaction R00480 (LAD35_13055), as in step 1 of reaction sequence 8.
2) 4-Phospho-L-aspartate <=> L-Aspartate 4-semialdehyde. Reaction R02291 (asd), as in step 2 of reaction sequence 8.
3) L-Aspartate 4-semialdehyde <=> (2S,4S)-4-Hydroxy-2,3,4,5-tetrahydrodipicolinate. L-Aspartate 4-semialdehyde + Pyruvate <=> (2S,4S)-4-Hydroxy-2,3,4,5-tetrahydrodipicolinate + H2O (R10147, EC 4.3.3.7). Catalysed by 4-hydroxy-tetrahydrodipicolinate synthase: dapA (LAD35_15595).
4) (2S,4S)-4-Hydroxy-2,3,4,5-tetrahydrodipicolinate <=> 2,3,4,5-Tetrahydrodipicolinate. 2,3,4,5-Tetrahydrodipicolinate + NAD+ + H2O <=> (2S,4S)-4-Hydroxy-2,3,4,5-tetrahydrodipicolinate + NADH + H+ (R04198, EC 1.17.1.8). Catalysed by 4-hydroxy-tetrahydrodipicolinate reductase: dapB (LAD35_02590). Alternatively: 2,3,4,5-Tetrahydrodipicolinate + NADP+ + H2O <=> (2S,4S)-4-Hydroxy-2,3,4,5-tetrahydrodipicolinate + NADPH + H+ (R04199, EC 1.17.1.8). Catalysed by 4-hydroxy-tetrahydrodipicolinate reductase: dapB.
5) 2,3,4,5-Tetrahydrodipicolinate <=> LL-2,6-Diaminoheptanedioate. Reaction R07613. No gene is listed for this step.
6) LL-2,6-Diaminoheptanedioate <=> meso-2,6-Diaminoheptanedioate (R02735, EC 5.1.1.7). Catalysed by diaminopimelate epimerase: dapF (LAD35_03070).
7) meso-2,6-Diaminoheptanedioate <=> L-Lysine. meso-2,6-Diaminoheptanedioate <=> L-Lysine + CO2 (R00451, EC 4.1.1.20). Catalysed by diaminopimelate decarboxylase: lysA (LAD35_04260).

Reaction sequence 15 (genes listed for only part of it):
1) Chorismate <=> 4-Hydroxybenzoate. Reaction R01302. No gene is listed for this step.
2) 4-Hydroxybenzoate + all-trans-Polyprenyl diphosphate <=> 4-Hydroxy-3-polyprenylbenzoate. all-trans-Polyprenyl diphosphate + 4-Hydroxybenzoate <=> 4-Hydroxy-3-polyprenylbenzoate + Diphosphate (R05000, EC 2.5.1.39). Catalysed by 4-hydroxybenzoate polyprenyltransferase: ubiA (LAD35_21210).
3) 4-Hydroxy-3-polyprenylbenzoate <=> 2-Polyprenylphenol. Reaction R04985. No gene is listed for this step.
4) 2-Polyprenylphenol <=> 2-Polyprenyl-6-hydroxyphenol. Reaction R08768. No gene is listed for this step.
5) 2-Polyprenyl-6-hydroxyphenol <=> 2-Polyprenyl-6-methoxyphenol. 2-Polyprenyl-6-hydroxyphenol + S-Adenosyl-L-methionine <=> 2-Polyprenyl-6-methoxyphenol + S-Adenosyl-L-homocysteine (R08769, EC 2.1.1.222). Catalysed by 2-polyprenyl-6-hydroxyphenyl methylase / 3-demethylubiquinone-9 3-methyltransferase: ubiG (LAD35_13695).
6) 2-Polyprenyl-6-methoxyphenol <=> 2-Methoxy-6-all-trans-polyprenyl-1,4-benzoquinol. Reaction R12658. No gene is listed for this step.
7) 2-Methoxy-6-all-trans-polyprenyl-1,4-benzoquinol <=> 5-Methoxy-2-methyl-3-(all-trans-polyprenyl)benzene-1,4-diol. S-Adenosyl-L-methionine + 2-Methoxy-6-all-trans-polyprenyl-1,4-benzoquinol <=> S-Adenosyl-L-homocysteine + 5-Methoxy-2-methyl-3-(all-trans-polyprenyl)benzene-1,4-diol (R09737, EC 2.1.1.201). Catalysed by demethylmenaquinone methyltransferase / 2-methoxy-6-polyprenyl-1,4-benzoquinol methylase: ubiE (LAD35_16995).
8) 5-Methoxy-2-methyl-3-(all-trans-polyprenyl)benzene-1,4-diol <=> 3-Demethylubiquinol. 5-Methoxy-2-methyl-3-(all-trans-polyprenyl)benzene-1,4-diol + Reduced acceptor + Oxygen <=> 3-Demethylubiquinol + Acceptor + H2O (R12067, EC 1.14.99.60). Catalysed by 3-demethoxyubiquinol 3-hydroxylase: coq7 (LAD35_17880).
9) 3-Demethylubiquinol <=> Ubiquinol. S-Adenosyl-L-methionine + 3-Demethylubiquinol <=> S-Adenosyl-L-homocysteine + Ubiquinol (R12657, EC 2.1.1.64). Catalysed by 2-polyprenyl-6-hydroxyphenyl methylase / 3-demethylubiquinone-9 3-methyltransferase: ubiG.

Reaction sequence 16 (genes listed for only part of it):
1) Ammonia <=> L-Glutamine. ATP + L-Glutamate + Ammonia <=> ADP + Orthophosphate + L-Glutamine (R00253, EC 6.3.1.2). Catalysed by glutamine synthetase: glnA (LAD35_11830).
2) L-Glutamine <=> Carbamoyl phosphate. 2 ATP + L-Glutamine + HCO3- + H2O <=> 2 ADP + Orthophosphate + L-Glutamate + Carbamoyl phosphate (R00575, EC 6.3.5.5). Catalysed by carbamoyl-phosphate synthase large subunit: carB (LAD35_14070); carbamoyl-phosphate synthase small subunit: carA (LAD35_14080).
3) Carbamoyl phosphate <=> L-Citrulline. Carbamoyl phosphate + L-Ornithine <=> Orthophosphate + L-Citrulline (R01398, EC 2.1.3.3). Catalysed by ornithine carbamoyltransferase: argF (LAD35_05710).
4) L-Citrulline <=> N-(L-Arginino)succinate. ATP + L-Citrulline + L-Aspartate <=> AMP + Diphosphate + N-(L-Arginino)succinate (R01954, EC 6.3.4.5). Catalysed by argininosuccinate synthase: argG (LAD35_08395).
5) N-(L-Arginino)succinate <=> L-Arginine. N-(L-Arginino)succinate <=> Fumarate + L-Arginine (R01086, EC 4.3.2.1). Catalysed by argininosuccinate lyase: argH (LAD35_16305).
6) L-Arginine <=> CO2 + Ammonia. Reaction R13308. No gene is listed for this step.

Reaction sequence 17 (genes listed for only part of it):
1) L-Valine <=> 3-Methyl-2-oxobutanoic acid. Reaction R01214 (LAD35_01250), as in step 5 of reaction sequence 1.
2) 3-Methyl-2-oxobutanoic acid <=> 2-Dehydropantoate. 5,10-Methylenetetrahydrofolate + 3-Methyl-2-oxobutanoic acid + H2O <=> Tetrahydrofolate + 2-Dehydropantoate (R01226, EC 2.1.2.11). Catalysed by 3-methyl-2-oxobutanoate hydroxymethyltransferase: panB (LAD35_12060).
3) 2-Dehydropantoate <=> (R)-Pantoate. Reaction R02472. No gene is listed for this step.
4) New starting compound: L-Aspartate <=> beta-Alanine. Reaction R00489. No gene is listed for this step.
5) (R)-Pantoate + beta-Alanine <=> Pantothenate. ATP + (R)-Pantoate + beta-Alanine <=> AMP + Diphosphate + Pantothenate (R02473, EC 6.3.2.1). Catalysed by pantoate--beta-alanine ligase: panC (LAD35_12055).

Reaction sequence 18 (genes listed for only part of it):
1) Dimethylallyl diphosphate + Isopentenyl diphosphate <=> Geranyl diphosphate. Dimethylallyl diphosphate + Isopentenyl diphosphate <=> Diphosphate + Geranyl diphosphate (R01658, EC 2.5.1.1). Catalysed by farnesyl diphosphate synthase: LAD35_14655.
2) Geranyl diphosphate + Isopentenyl diphosphate <=> trans,trans-Farnesyl diphosphate. Geranyl diphosphate + Isopentenyl diphosphate <=> Diphosphate + trans,trans-Farnesyl diphosphate (R02003, EC 2.5.1.10). Catalysed by farnesyl diphosphate synthase: LAD35_14655.
3) trans,trans-Farnesyl diphosphate + Isopentenyl diphosphate <=> Geranylgeranyl diphosphate. Reaction R02061. No gene is listed for this step.

Further reactions:
* 3-Oxo-OPC8-CoA <=> OPC6-CoA. OPC6-CoA + Acetyl-CoA <=> CoA + 3-Oxo-OPC8-CoA (R07891, EC 2.3.1.16). Catalysed by acetyl-CoA acyltransferase: LAD35_16560, LAD35_20935, LAD35_21840.
* 3-Oxo-OPC6-CoA <=> OPC4-CoA. OPC4-CoA + Acetyl-CoA <=> CoA + 3-Oxo-OPC6-CoA (R07895, EC 2.3.1.16). Catalysed by acetyl-CoA acyltransferase: LAD35_16560, LAD35_20935, LAD35_21840.
* 3-Oxo-OPC4-CoA <=> (+)-7-Isojasmonic acid CoA. (+)-7-Isojasmonic acid CoA + Acetyl-CoA <=> CoA + 3-Oxo-OPC4-CoA (R07899, EC 2.3.1.16). Catalysed by acetyl-CoA acyltransferase: LAD35_16560, LAD35_20935, LAD35_21840.
* Geranylgeranyl diphosphate <=> Prephytoene diphosphate. 2 Geranylgeranyl diphosphate <=> Diphosphate + Prephytoene diphosphate (R02065, EC 2.5.1.32). Catalysed by 15-cis-phytoene synthase: hpnD (LAD35_15955).
* Prephytoene diphosphate <=> 15-cis-Phytoene. Prephytoene diphosphate <=> Diphosphate + 15-cis-Phytoene (R04218, EC 2.5.1.32). Catalysed by 15-cis-phytoene synthase: hpnD.
* Acetyl-CoA <=> Acetoacetyl-CoA. 2 Acetyl-CoA <=> CoA + Acetoacetyl-CoA (R00238, EC 2.3.1.16, 2.3.1.9). Catalysed by acetyl-CoA C-acetyltransferase: LAD35_00885, LAD35_02775, LAD35_10265, LAD35_10340, LAD35_11785, LAD35_16560, LAD35_18040; acetyl-CoA acyltransferase: LAD35_16560, LAD35_20935, LAD35_21840.
* (S)-3-Hydroxy-3-methylglutaryl-CoA <=> (R)-Mevalonate. (R)-Mevalonate + CoA + 2 NAD+ <=> (S)-3-Hydroxy-3-methylglutaryl-CoA + 2 NADH + 2 H+ (R02081, EC 1.1.1.88). Catalysed by hydroxymethylglutaryl-CoA reductase: LAD35_02840.
* Chorismate <=> Isochorismate (R01717, EC 5.4.4.2). Catalysed by isochorismate synthase: LAD35_10040.
* 1,4-Dihydroxy-2-naphthoyl-CoA <=> 1,4-Dihydroxy-2-naphthoate. 1,4-Dihydroxy-2-naphthoyl-CoA + H2O <=> 1,4-Dihydroxy-2-naphthoate + CoA (R07262, EC 3.1.2.28). Catalysed by 1,4-dihydroxy-2-naphthoyl-CoA hydrolase: LAD35_00690.
* 2-Phosphoglycolate <=> Glycolate. 2-Phosphoglycolate + H2O <=> Glycolate + Orthophosphate (R01334, EC 3.1.3.18). Catalysed by phosphoglycolate phosphatase: LAD35_16205, gph (LAD35_21065).
* Glycolate + Oxygen <=> Glyoxylate + Hydrogen peroxide (R00475, EC 1.1.3.15). Catalysed by glycolate dehydrogenase FAD-linked subunit: LAD35_19085; glycolate dehydrogenase FAD-binding subunit: glcE (LAD35_01395); glycolate dehydrogenase iron-sulfur subunit: glcF (LAD35_01400).
* Glyoxylate + L-Glutamate <=> 2-Oxoglutarate + Glycine. Glycine + 2-Oxoglutarate <=> Glyoxylate + L-Glutamate (R00372, EC 2.6.1.-). Catalysed by 2-aminoadipate transaminase: LAD35_15430, LAD35_17730, LAD35_21950.
* Glycine <=> L-Serine. 5,10-Methylenetetrahydrofolate + Glycine + H2O <=> Tetrahydrofolate + L-Serine (R00945, EC 2.1.2.1). Catalysed by glycine hydroxymethyltransferase: LAD35_14220.
* Hydroxypyruvate <=> D-Glycerate. D-Glycerate + NAD+ <=> Hydroxypyruvate + NADH + H+ (R01388, EC 1.1.1.81). Catalysed by glyoxylate/hydroxypyruvate/2-ketogluconate reductase: LAD35_08530; glyoxylate/hydroxypyruvate reductase: LAD35_02920.
* Hydroxypyruvate <=> D-Glycerate. D-Glycerate + NADP+ <=> Hydroxypyruvate + NADPH + H+ (R01392, EC 1.1.1.79, 1.1.1.81). Catalysed by glyoxylate/hydroxypyruvate/2-ketogluconate reductase: LAD35_08530; glyoxylate/hydroxypyruvate reductase: LAD35_02920.
* Glycine <=> Ammonia. Glycine + Tetrahydrofolate + NAD+ <=> 5,10-Methylenetetrahydrofolate + Ammonia + CO2 + NADH + H+ (R01221, EC 1.4.1.27). Catalysed by glycine cleavage system P protein (glycine dehydrogenase): gcvP (LAD35_11690); dihydrolipoyl dehydrogenase: lpdA (LAD35_07690), lpdA (LAD35_10100); glycine cleavage system T protein (aminomethyltransferase): gcvT (LAD35_11680); glycine cleavage system H protein: gcvH (LAD35_11685).
* Demethylmenaquinol <=> Menaquinol. Demethylmenaquinol + S-Adenosyl-L-methionine <=> Menaquinol + S-Adenosyl-L-homocysteine (R09736, EC 2.1.1.163). Catalysed by demethylmenaquinone methyltransferase / 2-methoxy-6-polyprenyl-1,4-benzoquinol methylase: ubiE.
* 3,4-Dihydroxy-L-phenylalanine <=> 4,5-seco-Dopa. 3,4-Dihydroxy-L-phenylalanine + Oxygen <=> 4,5-seco-Dopa (R08836, EC 1.13.11.-). Catalysed by 4,5-DOPA dioxygenase extradiol: ygiD (LAD35_16700).
* D-Fructose 6-phosphate <=> D-Mannose 6-phosphate. D-Mannose 6-phosphate <=> D-Fructose 6-phosphate (R00772, EC 5.3.1.8). Catalysed by mannose-1-phosphate guanylyltransferase / mannose-6-phosphate isomerase: LAD35_20005.
* D-Mannose 6-phosphate <=> D-Mannose 1-phosphate (R01818, EC 5.4.2.8). Catalysed by phosphomannomutase: LAD35_09550.
* D-Mannose 1-phosphate <=> GDP-mannose. GTP + D-Mannose 1-phosphate <=> Diphosphate + GDP-mannose (R00885, EC 2.7.7.13). Catalysed by mannose-1-phosphate guanylyltransferase / mannose-6-phosphate isomerase: LAD35_20005.
* Uroporphyrinogen III <=> Precorrin 2. 2 S-Adenosyl-L-methionine + Uroporphyrinogen III <=> 2 S-Adenosyl-L-homocysteine + Precorrin 2 (R03194, EC 2.1.1.107). Catalysed by uroporphyrin-III C-methyltransferase: cobA (LAD35_06245); uroporphyrinogen III methyltransferase / synthase: LAD35_14790.
* Anthranilate <=> Anthraniloyl-CoA. ATP + Anthranilate + CoA <=> AMP + Diphosphate + Anthraniloyl-CoA (R00982, EC 6.2.1.32). Catalysed by 2-aminobenzoate-CoA ligase: LAD35_21545.
* Anthraniloyl-CoA <=> 2-Methylquinolin-4-ol. Anthraniloyl-CoA + 2 Malonyl-CoA <=> 2-Methylquinolin-4-ol + 3 CO2 + 3 CoA (R12049, EC 2.3.1.-). Catalysed by acyl carrier protein: acpP (LAD35_16150).
* Indoleglycerol phosphate <=> Indole. Indoleglycerol phosphate <=> Indole + D-Glyceraldehyde 3-phosphate (R02340, EC 4.2.1.20). Catalysed by tryptophan synthase alpha chain: trpA; tryptophan synthase beta chain: trpB.
* L-Methionine <=> S-Adenosyl-L-methionine. Orthophosphate + Diphosphate + S-Adenosyl-L-methionine <=> ATP + L-Methionine + H2O (R00177, EC 2.5.1.6). Catalysed by S-adenosylmethionine synthetase: metK (LAD35_17635).
* Prephenate <=> L-Arogenate. Oxaloacetate + L-Arogenate <=> L-Aspartate + Prephenate (R01731, EC 2.6.1.57). Catalysed by aromatic-amino-acid transaminase: LAD35_09445.
* L-Arogenate <=> L-Phenylalanine. L-Arogenate <=> L-Phenylalanine + H2O + CO2 (R00691, EC 4.2.1.51, 4.2.1.91). Catalysed by cyclohexadienyl dehydratase: LAD35_13930; chorismate mutase / prephenate dehydratase: pheA.
* L-Glutamate + L-Cysteine => gamma-L-Glutamyl-L-cysteine. ATP + L-Glutamate + L-Cysteine <=> ADP + Orthophosphate + gamma-L-Glutamyl-L-cysteine (R00894, EC 6.3.2.2). Catalysed by glutamate---cysteine ligase: gshA (LAD35_02690), gshA (LAD35_06525).
* trans,trans-Farnesyl diphosphate <=> di-trans,poly-cis-Undecaprenyl diphosphate. trans,trans-Farnesyl diphosphate + 8 Isopentenyl diphosphate <=> di-trans,poly-cis-Undecaprenyl diphosphate + 8 Diphosphate (R06447, EC 2.5.1.31). Catalysed by undecaprenyl diphosphate synthase: uppS (LAD35_14140).
* trans,trans-Farnesyl diphosphate <=> all-trans-Octaprenyl diphosphate. trans,trans-Farnesyl diphosphate + 5 Isopentenyl diphosphate <=> all-trans-Octaprenyl diphosphate + 5 Diphosphate (R09248, EC 2.5.1.90). Catalysed by octaprenyl-diphosphate synthase: LAD35_17125.

This pathway is Biosynthesis of secondary metabolites - Comamonas odontotermitis.
KEGG pathway codo01110
Class: Pathway map
